Male whole body metabolic reconstruction, Harvetta. (Digital-Metabolic-Twin-Centre/gpuGEM): Keratan sulfate synthesis (part 3 of 4)
Organism: Homo sapiens
308 reactions and 20 genes.

157. "N-Acetyllactosaminide Beta-1, 3-N-Acetylglucosaminyltransferase, Golgi Apparatus" (Scord_AG13T1g)
   Uridine diphosphate-N-acetylglucosamine + "Keratan Sulfate Ii Biosynthesis, Precursor 2" → Hydrogen Ion + Uridine 5'-diphosphate + "Keratan Sulfate Ii Biosynthesis, Precursor 3"  (Golgi apparatus)
   Genes: B4GAT1 or B3GNT2 or B3GNT7 or B3GNT8 or B3GNT8 or QTGAL or B3GNT3 or B3GNT2 or B3GNT4
   MetaNetX MNXR95515

158. "Beta-N-Acetylglucosaminylglycopeptide Beta-1, 4-Galactosyltransferase, Golgi" (Scord_G14T3g)
   Uridine diphosphategalactose + "Keratan Sulfate Ii Biosynthesis, Precursor 3" → Hydrogen Ion + Uridine 5'-diphosphate + "Keratan Sulfate Ii Biosynthesis, Precursor 4"  (Golgi apparatus)
   Genes: B4GALT3 or B4GALT1 or B4GALT2 or B4GALT2 or B4GALT5
   MetaNetX MNXR99815

159. "N-Acetyllactosaminide Beta-1, 3-N-Acetylglucosaminyltransferase, Golgi Apparatus" (Scord_AG13T2g)
   Uridine diphosphate-N-acetylglucosamine + "Keratan Sulfate Ii Biosynthesis, Precursor 4" → Hydrogen Ion + Uridine 5'-diphosphate + "Keratan Sulfate Ii Biosynthesis, Precursor 5"  (Golgi apparatus)
   Genes: B3GNT4 or B3GNT8 or B4GAT1 or QTGAL or B3GNT8 or B3GNT7 or B3GNT3 or B3GNT2 or B3GNT2
   MetaNetX MNXR95516

160. "Galactose/N-Acetylglucosamine 6-O-Sulfotransferase, Golgi Apparatus" (Scord_S6T1g)
   "Keratan Sulfate Ii Biosynthesis, Precursor 5" + Phosphoadenosine phosphosulfate → Hydrogen Ion + "Keratan Sulfate Ii Biosynthesis, Precursor 6" + "Adenosine 3',5'-diphosphate"  (Golgi apparatus)
   Genes: CHST5 or CHST2 or CHST5 or CHST4 or CHST6
   MetaNetX MNXR104194

161. "Beta-N-Acetylglucosaminylglycopeptide Beta-1, 4-Galactosyltransferase, Golgi" (Scord_G14T4g)
   Uridine diphosphategalactose + "Keratan Sulfate Ii Biosynthesis, Precursor 6" → Hydrogen Ion + Uridine 5'-diphosphate + "Keratan Sulfate Ii Biosynthesis, Precursor 7"  (Golgi apparatus)
   Genes: B4GALT3 or B4GALT1 or B4GALT2 or B4GALT2 or B4GALT5
   MetaNetX MNXR99816

162. "N-Acetyllactosaminide Beta-1, 3-N-Acetylglucosaminyltransferase, Golgi Apparatus" (Scord_AG13T3g)
   Uridine diphosphate-N-acetylglucosamine + "Keratan Sulfate Ii Biosynthesis, Precursor 7" → Hydrogen Ion + Uridine 5'-diphosphate + "Keratan Sulfate Ii Biosynthesis, Precursor 8"  (Golgi apparatus)
   Genes: B3GNT3 or B4GAT1 or B3GNT8 or B3GNT2 or B3GNT4 or B3GNT8 or B3GNT2 or B3GNT7 or QTGAL
   MetaNetX MNXR95517

163. "Galactose/N-Acetylglucosamine 6-O-Sulfotransferase, Golgi Apparatus" (Scord_S6T2g)
   "Keratan Sulfate Ii Biosynthesis, Precursor 8" + Phosphoadenosine phosphosulfate → Hydrogen Ion + "Keratan Sulfate Ii Biosynthesis, Precursor 9" + "Adenosine 3',5'-diphosphate"  (Golgi apparatus)
   Genes: CHST5 or CHST2 or CHST5 or CHST4 or CHST6
   MetaNetX MNXR104201

164. "Beta-N-Acetylglucosaminylglycopeptide Beta-1, 4-Galactosyltransferase, Golgi" (Scord_G14T5g)
   Uridine diphosphategalactose + "Keratan Sulfate Ii Biosynthesis, Precursor 9" → Hydrogen Ion + Uridine 5'-diphosphate + "Keratan Sulfate Ii Biosynthesis, Precursor 10"  (Golgi apparatus)
   Genes: B4GALT5 or B4GALT1 or B4GALT2 or B4GALT2 or B4GALT3
   MetaNetX MNXR99817

165. "Galactose/N-Acetylglucosamine 6-O-Sulfotransferase, Golgi Apparatus" (Scord_S6T3g)
   "Keratan Sulfate Ii Biosynthesis, Precursor 10" + Phosphoadenosine phosphosulfate → Hydrogen Ion + "Adenosine 3',5'-diphosphate" + Keratan Sulfate Ii (Core 2-Linked)  (Golgi apparatus)
   Genes: CHST1 or CHST3
   MetaNetX MNXR104202

166. "Beta-Galactoside Alpha-2, 3-Sialyltransferase (Core 2)" (Agland_S23T2g)
   Core 2 + Cytidine monophosphate N-acetylneuraminic acid → Hydrogen Ion + Cytidine monophosphate + "Keratan Sulfate Ii Biosynthesis, Precursor 1"  (Golgi apparatus)
   Genes: ST3GAL4 or ST3GAL1 or ST3GAL2 or ST3GAL1
   MetaNetX MNXR104123

167. "Beta-N-Acetylglucosaminylglycopeptide Beta-1, 4-Galactosyltransferase, Golgi" (Agland_G14T2g)
   Uridine diphosphategalactose + "Keratan Sulfate Ii Biosynthesis, Precursor 1" → Hydrogen Ion + Uridine 5'-diphosphate + "Keratan Sulfate Ii Biosynthesis, Precursor 2"  (Golgi apparatus)
   Genes: B4GALT3 or B4GALT1 or B4GALT2 or B4GALT2 or B4GALT5
   MetaNetX MNXR99814

168. "N-Acetyllactosaminide Beta-1, 3-N-Acetylglucosaminyltransferase, Golgi Apparatus" (Agland_AG13T1g)
   Uridine diphosphate-N-acetylglucosamine + "Keratan Sulfate Ii Biosynthesis, Precursor 2" → Hydrogen Ion + Uridine 5'-diphosphate + "Keratan Sulfate Ii Biosynthesis, Precursor 3"  (Golgi apparatus)
   Genes: B4GAT1 or B3GNT2 or B3GNT7 or B3GNT8 or B3GNT8 or QTGAL or B3GNT3 or B3GNT2 or B3GNT4
   MetaNetX MNXR95515

169. "Beta-N-Acetylglucosaminylglycopeptide Beta-1, 4-Galactosyltransferase, Golgi" (Agland_G14T3g)
   Uridine diphosphategalactose + "Keratan Sulfate Ii Biosynthesis, Precursor 3" → Hydrogen Ion + Uridine 5'-diphosphate + "Keratan Sulfate Ii Biosynthesis, Precursor 4"  (Golgi apparatus)
   Genes: B4GALT3 or B4GALT1 or B4GALT2 or B4GALT2 or B4GALT5
   MetaNetX MNXR99815

170. "N-Acetyllactosaminide Beta-1, 3-N-Acetylglucosaminyltransferase, Golgi Apparatus" (Agland_AG13T2g)
   Uridine diphosphate-N-acetylglucosamine + "Keratan Sulfate Ii Biosynthesis, Precursor 4" → Hydrogen Ion + Uridine 5'-diphosphate + "Keratan Sulfate Ii Biosynthesis, Precursor 5"  (Golgi apparatus)
   Genes: B3GNT4 or B3GNT8 or B4GAT1 or QTGAL or B3GNT8 or B3GNT7 or B3GNT3 or B3GNT2 or B3GNT2
   MetaNetX MNXR95516

171. "Galactose/N-Acetylglucosamine 6-O-Sulfotransferase, Golgi Apparatus" (Agland_S6T1g)
   "Keratan Sulfate Ii Biosynthesis, Precursor 5" + Phosphoadenosine phosphosulfate → Hydrogen Ion + "Keratan Sulfate Ii Biosynthesis, Precursor 6" + "Adenosine 3',5'-diphosphate"  (Golgi apparatus)
   Genes: CHST5 or CHST2 or CHST5 or CHST4 or CHST6
   MetaNetX MNXR104194

172. "Beta-N-Acetylglucosaminylglycopeptide Beta-1, 4-Galactosyltransferase, Golgi" (Agland_G14T4g)
   Uridine diphosphategalactose + "Keratan Sulfate Ii Biosynthesis, Precursor 6" → Hydrogen Ion + Uridine 5'-diphosphate + "Keratan Sulfate Ii Biosynthesis, Precursor 7"  (Golgi apparatus)
   Genes: B4GALT3 or B4GALT1 or B4GALT2 or B4GALT2 or B4GALT5
   MetaNetX MNXR99816

173. "N-Acetyllactosaminide Beta-1, 3-N-Acetylglucosaminyltransferase, Golgi Apparatus" (Agland_AG13T3g)
   Uridine diphosphate-N-acetylglucosamine + "Keratan Sulfate Ii Biosynthesis, Precursor 7" → Hydrogen Ion + Uridine 5'-diphosphate + "Keratan Sulfate Ii Biosynthesis, Precursor 8"  (Golgi apparatus)
   Genes: B3GNT3 or B4GAT1 or B3GNT8 or B3GNT2 or B3GNT4 or B3GNT8 or B3GNT2 or B3GNT7 or QTGAL
   MetaNetX MNXR95517

174. "Galactose/N-Acetylglucosamine 6-O-Sulfotransferase, Golgi Apparatus" (Agland_S6T2g)
   "Keratan Sulfate Ii Biosynthesis, Precursor 8" + Phosphoadenosine phosphosulfate → Hydrogen Ion + "Keratan Sulfate Ii Biosynthesis, Precursor 9" + "Adenosine 3',5'-diphosphate"  (Golgi apparatus)
   Genes: CHST5 or CHST2 or CHST5 or CHST4 or CHST6
   MetaNetX MNXR104201

175. "Beta-N-Acetylglucosaminylglycopeptide Beta-1, 4-Galactosyltransferase, Golgi" (Agland_G14T5g)
   Uridine diphosphategalactose + "Keratan Sulfate Ii Biosynthesis, Precursor 9" → Hydrogen Ion + Uridine 5'-diphosphate + "Keratan Sulfate Ii Biosynthesis, Precursor 10"  (Golgi apparatus)
   Genes: B4GALT5 or B4GALT1 or B4GALT2 or B4GALT2 or B4GALT3
   MetaNetX MNXR99817

176. "Galactose/N-Acetylglucosamine 6-O-Sulfotransferase, Golgi Apparatus" (Agland_S6T3g)
   "Keratan Sulfate Ii Biosynthesis, Precursor 10" + Phosphoadenosine phosphosulfate → Hydrogen Ion + "Adenosine 3',5'-diphosphate" + Keratan Sulfate Ii (Core 2-Linked)  (Golgi apparatus)
   Genes: CHST1 or CHST3
   MetaNetX MNXR104202

177. "Beta-Galactoside Alpha-2, 3-Sialyltransferase (Core 2)" (Urinarybladder_S23T2g)
   Core 2 + Cytidine monophosphate N-acetylneuraminic acid → Hydrogen Ion + Cytidine monophosphate + "Keratan Sulfate Ii Biosynthesis, Precursor 1"  (Golgi apparatus)
   Genes: ST3GAL4 or ST3GAL1 or ST3GAL2 or ST3GAL1
   MetaNetX MNXR104123

178. "Beta-N-Acetylglucosaminylglycopeptide Beta-1, 4-Galactosyltransferase, Golgi" (Urinarybladder_G14T2g)
   Uridine diphosphategalactose + "Keratan Sulfate Ii Biosynthesis, Precursor 1" → Hydrogen Ion + Uridine 5'-diphosphate + "Keratan Sulfate Ii Biosynthesis, Precursor 2"  (Golgi apparatus)
   Genes: B4GALT3 or B4GALT1 or B4GALT2 or B4GALT2 or B4GALT5
   MetaNetX MNXR99814

179. "N-Acetyllactosaminide Beta-1, 3-N-Acetylglucosaminyltransferase, Golgi Apparatus" (Urinarybladder_AG13T1g)
   Uridine diphosphate-N-acetylglucosamine + "Keratan Sulfate Ii Biosynthesis, Precursor 2" → Hydrogen Ion + Uridine 5'-diphosphate + "Keratan Sulfate Ii Biosynthesis, Precursor 3"  (Golgi apparatus)
   Genes: B4GAT1 or B3GNT2 or B3GNT7 or B3GNT8 or B3GNT8 or QTGAL or B3GNT3 or B3GNT2 or B3GNT4
   MetaNetX MNXR95515

180. "Beta-N-Acetylglucosaminylglycopeptide Beta-1, 4-Galactosyltransferase, Golgi" (Urinarybladder_G14T3g)
   Uridine diphosphategalactose + "Keratan Sulfate Ii Biosynthesis, Precursor 3" → Hydrogen Ion + Uridine 5'-diphosphate + "Keratan Sulfate Ii Biosynthesis, Precursor 4"  (Golgi apparatus)
   Genes: B4GALT3 or B4GALT1 or B4GALT2 or B4GALT2 or B4GALT5
   MetaNetX MNXR99815

181. "N-Acetyllactosaminide Beta-1, 3-N-Acetylglucosaminyltransferase, Golgi Apparatus" (Urinarybladder_AG13T2g)
   Uridine diphosphate-N-acetylglucosamine + "Keratan Sulfate Ii Biosynthesis, Precursor 4" → Hydrogen Ion + Uridine 5'-diphosphate + "Keratan Sulfate Ii Biosynthesis, Precursor 5"  (Golgi apparatus)
   Genes: B3GNT4 or B3GNT8 or B4GAT1 or QTGAL or B3GNT8 or B3GNT7 or B3GNT3 or B3GNT2 or B3GNT2
   MetaNetX MNXR95516

182. "Galactose/N-Acetylglucosamine 6-O-Sulfotransferase, Golgi Apparatus" (Urinarybladder_S6T1g)
   "Keratan Sulfate Ii Biosynthesis, Precursor 5" + Phosphoadenosine phosphosulfate → Hydrogen Ion + "Keratan Sulfate Ii Biosynthesis, Precursor 6" + "Adenosine 3',5'-diphosphate"  (Golgi apparatus)
   Genes: CHST5 or CHST2 or CHST5 or CHST4 or CHST6
   MetaNetX MNXR104194

183. "Beta-N-Acetylglucosaminylglycopeptide Beta-1, 4-Galactosyltransferase, Golgi" (Urinarybladder_G14T4g)
   Uridine diphosphategalactose + "Keratan Sulfate Ii Biosynthesis, Precursor 6" → Hydrogen Ion + Uridine 5'-diphosphate + "Keratan Sulfate Ii Biosynthesis, Precursor 7"  (Golgi apparatus)
   Genes: B4GALT3 or B4GALT1 or B4GALT2 or B4GALT2 or B4GALT5
   MetaNetX MNXR99816

184. "N-Acetyllactosaminide Beta-1, 3-N-Acetylglucosaminyltransferase, Golgi Apparatus" (Urinarybladder_AG13T3g)
   Uridine diphosphate-N-acetylglucosamine + "Keratan Sulfate Ii Biosynthesis, Precursor 7" → Hydrogen Ion + Uridine 5'-diphosphate + "Keratan Sulfate Ii Biosynthesis, Precursor 8"  (Golgi apparatus)
   Genes: B3GNT3 or B4GAT1 or B3GNT8 or B3GNT2 or B3GNT4 or B3GNT8 or B3GNT2 or B3GNT7 or QTGAL
   MetaNetX MNXR95517

185. "Galactose/N-Acetylglucosamine 6-O-Sulfotransferase, Golgi Apparatus" (Urinarybladder_S6T2g)
   "Keratan Sulfate Ii Biosynthesis, Precursor 8" + Phosphoadenosine phosphosulfate → Hydrogen Ion + "Keratan Sulfate Ii Biosynthesis, Precursor 9" + "Adenosine 3',5'-diphosphate"  (Golgi apparatus)
   Genes: CHST5 or CHST2 or CHST5 or CHST4 or CHST6
   MetaNetX MNXR104201

186. "Beta-N-Acetylglucosaminylglycopeptide Beta-1, 4-Galactosyltransferase, Golgi" (Urinarybladder_G14T5g)
   Uridine diphosphategalactose + "Keratan Sulfate Ii Biosynthesis, Precursor 9" → Hydrogen Ion + Uridine 5'-diphosphate + "Keratan Sulfate Ii Biosynthesis, Precursor 10"  (Golgi apparatus)
   Genes: B4GALT5 or B4GALT1 or B4GALT2 or B4GALT2 or B4GALT3
   MetaNetX MNXR99817

187. "Galactose/N-Acetylglucosamine 6-O-Sulfotransferase, Golgi Apparatus" (Urinarybladder_S6T3g)
   "Keratan Sulfate Ii Biosynthesis, Precursor 10" + Phosphoadenosine phosphosulfate → Hydrogen Ion + "Adenosine 3',5'-diphosphate" + Keratan Sulfate Ii (Core 2-Linked)  (Golgi apparatus)
   Genes: CHST1 or CHST3
   MetaNetX MNXR104202

188. "Beta-Galactoside Alpha-2, 3-Sialyltransferase (Core 2)" (Thyroidgland_S23T2g)
   Core 2 + Cytidine monophosphate N-acetylneuraminic acid → Hydrogen Ion + Cytidine monophosphate + "Keratan Sulfate Ii Biosynthesis, Precursor 1"  (Golgi apparatus)
   Genes: ST3GAL4 or ST3GAL1 or ST3GAL2 or ST3GAL1
   MetaNetX MNXR104123

189. "Beta-N-Acetylglucosaminylglycopeptide Beta-1, 4-Galactosyltransferase, Golgi" (Thyroidgland_G14T2g)
   Uridine diphosphategalactose + "Keratan Sulfate Ii Biosynthesis, Precursor 1" → Hydrogen Ion + Uridine 5'-diphosphate + "Keratan Sulfate Ii Biosynthesis, Precursor 2"  (Golgi apparatus)
   Genes: B4GALT3 or B4GALT1 or B4GALT2 or B4GALT2 or B4GALT5
   MetaNetX MNXR99814

190. "N-Acetyllactosaminide Beta-1, 3-N-Acetylglucosaminyltransferase, Golgi Apparatus" (Thyroidgland_AG13T1g)
   Uridine diphosphate-N-acetylglucosamine + "Keratan Sulfate Ii Biosynthesis, Precursor 2" → Hydrogen Ion + Uridine 5'-diphosphate + "Keratan Sulfate Ii Biosynthesis, Precursor 3"  (Golgi apparatus)
   Genes: B4GAT1 or B3GNT2 or B3GNT7 or B3GNT8 or B3GNT8 or QTGAL or B3GNT3 or B3GNT2 or B3GNT4
   MetaNetX MNXR95515

191. "Beta-N-Acetylglucosaminylglycopeptide Beta-1, 4-Galactosyltransferase, Golgi" (Thyroidgland_G14T3g)
   Uridine diphosphategalactose + "Keratan Sulfate Ii Biosynthesis, Precursor 3" → Hydrogen Ion + Uridine 5'-diphosphate + "Keratan Sulfate Ii Biosynthesis, Precursor 4"  (Golgi apparatus)
   Genes: B4GALT3 or B4GALT1 or B4GALT2 or B4GALT2 or B4GALT5
   MetaNetX MNXR99815

192. "N-Acetyllactosaminide Beta-1, 3-N-Acetylglucosaminyltransferase, Golgi Apparatus" (Thyroidgland_AG13T2g)
   Uridine diphosphate-N-acetylglucosamine + "Keratan Sulfate Ii Biosynthesis, Precursor 4" → Hydrogen Ion + Uridine 5'-diphosphate + "Keratan Sulfate Ii Biosynthesis, Precursor 5"  (Golgi apparatus)
   Genes: B3GNT4 or B3GNT8 or B4GAT1 or QTGAL or B3GNT8 or B3GNT7 or B3GNT3 or B3GNT2 or B3GNT2
   MetaNetX MNXR95516

193. "Galactose/N-Acetylglucosamine 6-O-Sulfotransferase, Golgi Apparatus" (Thyroidgland_S6T1g)
   "Keratan Sulfate Ii Biosynthesis, Precursor 5" + Phosphoadenosine phosphosulfate → Hydrogen Ion + "Keratan Sulfate Ii Biosynthesis, Precursor 6" + "Adenosine 3',5'-diphosphate"  (Golgi apparatus)
   Genes: CHST5 or CHST2 or CHST5 or CHST4 or CHST6
   MetaNetX MNXR104194

194. "Beta-N-Acetylglucosaminylglycopeptide Beta-1, 4-Galactosyltransferase, Golgi" (Thyroidgland_G14T4g)
   Uridine diphosphategalactose + "Keratan Sulfate Ii Biosynthesis, Precursor 6" → Hydrogen Ion + Uridine 5'-diphosphate + "Keratan Sulfate Ii Biosynthesis, Precursor 7"  (Golgi apparatus)
   Genes: B4GALT3 or B4GALT1 or B4GALT2 or B4GALT2 or B4GALT5
   MetaNetX MNXR99816

195. "N-Acetyllactosaminide Beta-1, 3-N-Acetylglucosaminyltransferase, Golgi Apparatus" (Thyroidgland_AG13T3g)
   Uridine diphosphate-N-acetylglucosamine + "Keratan Sulfate Ii Biosynthesis, Precursor 7" → Hydrogen Ion + Uridine 5'-diphosphate + "Keratan Sulfate Ii Biosynthesis, Precursor 8"  (Golgi apparatus)
   Genes: B3GNT3 or B4GAT1 or B3GNT8 or B3GNT2 or B3GNT4 or B3GNT8 or B3GNT2 or B3GNT7 or QTGAL
   MetaNetX MNXR95517

196. "Galactose/N-Acetylglucosamine 6-O-Sulfotransferase, Golgi Apparatus" (Thyroidgland_S6T2g)
   "Keratan Sulfate Ii Biosynthesis, Precursor 8" + Phosphoadenosine phosphosulfate → Hydrogen Ion + "Keratan Sulfate Ii Biosynthesis, Precursor 9" + "Adenosine 3',5'-diphosphate"  (Golgi apparatus)
   Genes: CHST5 or CHST2 or CHST5 or CHST4 or CHST6
   MetaNetX MNXR104201

197. "Beta-N-Acetylglucosaminylglycopeptide Beta-1, 4-Galactosyltransferase, Golgi" (Thyroidgland_G14T5g)
   Uridine diphosphategalactose + "Keratan Sulfate Ii Biosynthesis, Precursor 9" → Hydrogen Ion + Uridine 5'-diphosphate + "Keratan Sulfate Ii Biosynthesis, Precursor 10"  (Golgi apparatus)
   Genes: B4GALT5 or B4GALT1 or B4GALT2 or B4GALT2 or B4GALT3
   MetaNetX MNXR99817

198. "Galactose/N-Acetylglucosamine 6-O-Sulfotransferase, Golgi Apparatus" (Thyroidgland_S6T3g)
   "Keratan Sulfate Ii Biosynthesis, Precursor 10" + Phosphoadenosine phosphosulfate → Hydrogen Ion + "Adenosine 3',5'-diphosphate" + Keratan Sulfate Ii (Core 2-Linked)  (Golgi apparatus)
   Genes: CHST1 or CHST3
   MetaNetX MNXR104202

199. "Beta-Galactoside Alpha-2, 3-Sialyltransferase (Core 2)" (Pthyroidgland_S23T2g)
   Core 2 + Cytidine monophosphate N-acetylneuraminic acid → Hydrogen Ion + Cytidine monophosphate + "Keratan Sulfate Ii Biosynthesis, Precursor 1"  (Golgi apparatus)
   Genes: ST3GAL4 or ST3GAL1 or ST3GAL2 or ST3GAL1
   MetaNetX MNXR104123

200. "Beta-N-Acetylglucosaminylglycopeptide Beta-1, 4-Galactosyltransferase, Golgi" (Pthyroidgland_G14T2g)
   Uridine diphosphategalactose + "Keratan Sulfate Ii Biosynthesis, Precursor 1" → Hydrogen Ion + Uridine 5'-diphosphate + "Keratan Sulfate Ii Biosynthesis, Precursor 2"  (Golgi apparatus)
   Genes: B4GALT3 or B4GALT1 or B4GALT2 or B4GALT2 or B4GALT5
   MetaNetX MNXR99814

201. "N-Acetyllactosaminide Beta-1, 3-N-Acetylglucosaminyltransferase, Golgi Apparatus" (Pthyroidgland_AG13T1g)
   Uridine diphosphate-N-acetylglucosamine + "Keratan Sulfate Ii Biosynthesis, Precursor 2" → Hydrogen Ion + Uridine 5'-diphosphate + "Keratan Sulfate Ii Biosynthesis, Precursor 3"  (Golgi apparatus)
   Genes: B4GAT1 or B3GNT2 or B3GNT7 or B3GNT8 or B3GNT8 or QTGAL or B3GNT3 or B3GNT2 or B3GNT4
   MetaNetX MNXR95515

202. "Beta-N-Acetylglucosaminylglycopeptide Beta-1, 4-Galactosyltransferase, Golgi" (Pthyroidgland_G14T3g)
   Uridine diphosphategalactose + "Keratan Sulfate Ii Biosynthesis, Precursor 3" → Hydrogen Ion + Uridine 5'-diphosphate + "Keratan Sulfate Ii Biosynthesis, Precursor 4"  (Golgi apparatus)
   Genes: B4GALT3 or B4GALT1 or B4GALT2 or B4GALT2 or B4GALT5
   MetaNetX MNXR99815

203. "N-Acetyllactosaminide Beta-1, 3-N-Acetylglucosaminyltransferase, Golgi Apparatus" (Pthyroidgland_AG13T2g)
   Uridine diphosphate-N-acetylglucosamine + "Keratan Sulfate Ii Biosynthesis, Precursor 4" → Hydrogen Ion + Uridine 5'-diphosphate + "Keratan Sulfate Ii Biosynthesis, Precursor 5"  (Golgi apparatus)
   Genes: B3GNT4 or B3GNT8 or B4GAT1 or QTGAL or B3GNT8 or B3GNT7 or B3GNT3 or B3GNT2 or B3GNT2
   MetaNetX MNXR95516

204. "Galactose/N-Acetylglucosamine 6-O-Sulfotransferase, Golgi Apparatus" (Pthyroidgland_S6T1g)
   "Keratan Sulfate Ii Biosynthesis, Precursor 5" + Phosphoadenosine phosphosulfate → Hydrogen Ion + "Keratan Sulfate Ii Biosynthesis, Precursor 6" + "Adenosine 3',5'-diphosphate"  (Golgi apparatus)
   Genes: CHST5 or CHST2 or CHST5 or CHST4 or CHST6
   MetaNetX MNXR104194

205. "Beta-N-Acetylglucosaminylglycopeptide Beta-1, 4-Galactosyltransferase, Golgi" (Pthyroidgland_G14T4g)
   Uridine diphosphategalactose + "Keratan Sulfate Ii Biosynthesis, Precursor 6" → Hydrogen Ion + Uridine 5'-diphosphate + "Keratan Sulfate Ii Biosynthesis, Precursor 7"  (Golgi apparatus)
   Genes: B4GALT3 or B4GALT1 or B4GALT2 or B4GALT2 or B4GALT5
   MetaNetX MNXR99816

206. "N-Acetyllactosaminide Beta-1, 3-N-Acetylglucosaminyltransferase, Golgi Apparatus" (Pthyroidgland_AG13T3g)
   Uridine diphosphate-N-acetylglucosamine + "Keratan Sulfate Ii Biosynthesis, Precursor 7" → Hydrogen Ion + Uridine 5'-diphosphate + "Keratan Sulfate Ii Biosynthesis, Precursor 8"  (Golgi apparatus)
   Genes: B3GNT3 or B4GAT1 or B3GNT8 or B3GNT2 or B3GNT4 or B3GNT8 or B3GNT2 or B3GNT7 or QTGAL
   MetaNetX MNXR95517

207. "Galactose/N-Acetylglucosamine 6-O-Sulfotransferase, Golgi Apparatus" (Pthyroidgland_S6T2g)
   "Keratan Sulfate Ii Biosynthesis, Precursor 8" + Phosphoadenosine phosphosulfate → Hydrogen Ion + "Keratan Sulfate Ii Biosynthesis, Precursor 9" + "Adenosine 3',5'-diphosphate"  (Golgi apparatus)
   Genes: CHST5 or CHST2 or CHST5 or CHST4 or CHST6
   MetaNetX MNXR104201

208. "Beta-N-Acetylglucosaminylglycopeptide Beta-1, 4-Galactosyltransferase, Golgi" (Pthyroidgland_G14T5g)
   Uridine diphosphategalactose + "Keratan Sulfate Ii Biosynthesis, Precursor 9" → Hydrogen Ion + Uridine 5'-diphosphate + "Keratan Sulfate Ii Biosynthesis, Precursor 10"  (Golgi apparatus)
   Genes: B4GALT5 or B4GALT1 or B4GALT2 or B4GALT2 or B4GALT3
   MetaNetX MNXR99817

209. "Galactose/N-Acetylglucosamine 6-O-Sulfotransferase, Golgi Apparatus" (Pthyroidgland_S6T3g)
   "Keratan Sulfate Ii Biosynthesis, Precursor 10" + Phosphoadenosine phosphosulfate → Hydrogen Ion + "Adenosine 3',5'-diphosphate" + Keratan Sulfate Ii (Core 2-Linked)  (Golgi apparatus)
   Genes: CHST1 or CHST3
   MetaNetX MNXR104202

210. "Beta-Galactoside Alpha-2, 3-Sialyltransferase (Core 2)" (Stomach_S23T2g)
   Core 2 + Cytidine monophosphate N-acetylneuraminic acid → Hydrogen Ion + Cytidine monophosphate + "Keratan Sulfate Ii Biosynthesis, Precursor 1"  (Golgi apparatus)
   Genes: ST3GAL4 or ST3GAL1 or ST3GAL2 or ST3GAL1
   MetaNetX MNXR104123

211. "Beta-N-Acetylglucosaminylglycopeptide Beta-1, 4-Galactosyltransferase, Golgi" (Stomach_G14T2g)
   Uridine diphosphategalactose + "Keratan Sulfate Ii Biosynthesis, Precursor 1" → Hydrogen Ion + Uridine 5'-diphosphate + "Keratan Sulfate Ii Biosynthesis, Precursor 2"  (Golgi apparatus)
   Genes: B4GALT3 or B4GALT1 or B4GALT2 or B4GALT2 or B4GALT5
   MetaNetX MNXR99814

212. "N-Acetyllactosaminide Beta-1, 3-N-Acetylglucosaminyltransferase, Golgi Apparatus" (Stomach_AG13T1g)
   Uridine diphosphate-N-acetylglucosamine + "Keratan Sulfate Ii Biosynthesis, Precursor 2" → Hydrogen Ion + Uridine 5'-diphosphate + "Keratan Sulfate Ii Biosynthesis, Precursor 3"  (Golgi apparatus)
   Genes: B4GAT1 or B3GNT2 or B3GNT7 or B3GNT8 or B3GNT8 or QTGAL or B3GNT3 or B3GNT2 or B3GNT4
   MetaNetX MNXR95515

213. "Beta-N-Acetylglucosaminylglycopeptide Beta-1, 4-Galactosyltransferase, Golgi" (Stomach_G14T3g)
   Uridine diphosphategalactose + "Keratan Sulfate Ii Biosynthesis, Precursor 3" → Hydrogen Ion + Uridine 5'-diphosphate + "Keratan Sulfate Ii Biosynthesis, Precursor 4"  (Golgi apparatus)
   Genes: B4GALT3 or B4GALT1 or B4GALT2 or B4GALT2 or B4GALT5
   MetaNetX MNXR99815

214. "N-Acetyllactosaminide Beta-1, 3-N-Acetylglucosaminyltransferase, Golgi Apparatus" (Stomach_AG13T2g)
   Uridine diphosphate-N-acetylglucosamine + "Keratan Sulfate Ii Biosynthesis, Precursor 4" → Hydrogen Ion + Uridine 5'-diphosphate + "Keratan Sulfate Ii Biosynthesis, Precursor 5"  (Golgi apparatus)
   Genes: B3GNT4 or B3GNT8 or B4GAT1 or QTGAL or B3GNT8 or B3GNT7 or B3GNT3 or B3GNT2 or B3GNT2
   MetaNetX MNXR95516

215. "Galactose/N-Acetylglucosamine 6-O-Sulfotransferase, Golgi Apparatus" (Stomach_S6T1g)
   "Keratan Sulfate Ii Biosynthesis, Precursor 5" + Phosphoadenosine phosphosulfate → Hydrogen Ion + "Keratan Sulfate Ii Biosynthesis, Precursor 6" + "Adenosine 3',5'-diphosphate"  (Golgi apparatus)
   Genes: CHST5 or CHST2 or CHST5 or CHST4 or CHST6
   MetaNetX MNXR104194

216. "Beta-N-Acetylglucosaminylglycopeptide Beta-1, 4-Galactosyltransferase, Golgi" (Stomach_G14T4g)
   Uridine diphosphategalactose + "Keratan Sulfate Ii Biosynthesis, Precursor 6" → Hydrogen Ion + Uridine 5'-diphosphate + "Keratan Sulfate Ii Biosynthesis, Precursor 7"  (Golgi apparatus)
   Genes: B4GALT3 or B4GALT1 or B4GALT2 or B4GALT2 or B4GALT5
   MetaNetX MNXR99816

217. "N-Acetyllactosaminide Beta-1, 3-N-Acetylglucosaminyltransferase, Golgi Apparatus" (Stomach_AG13T3g)
   Uridine diphosphate-N-acetylglucosamine + "Keratan Sulfate Ii Biosynthesis, Precursor 7" → Hydrogen Ion + Uridine 5'-diphosphate + "Keratan Sulfate Ii Biosynthesis, Precursor 8"  (Golgi apparatus)
   Genes: B3GNT3 or B4GAT1 or B3GNT8 or B3GNT2 or B3GNT4 or B3GNT8 or B3GNT2 or B3GNT7 or QTGAL
   MetaNetX MNXR95517

218. "Galactose/N-Acetylglucosamine 6-O-Sulfotransferase, Golgi Apparatus" (Stomach_S6T2g)
   "Keratan Sulfate Ii Biosynthesis, Precursor 8" + Phosphoadenosine phosphosulfate → Hydrogen Ion + "Keratan Sulfate Ii Biosynthesis, Precursor 9" + "Adenosine 3',5'-diphosphate"  (Golgi apparatus)
   Genes: CHST5 or CHST2 or CHST5 or CHST4 or CHST6
   MetaNetX MNXR104201

219. "Beta-N-Acetylglucosaminylglycopeptide Beta-1, 4-Galactosyltransferase, Golgi" (Stomach_G14T5g)
   Uridine diphosphategalactose + "Keratan Sulfate Ii Biosynthesis, Precursor 9" → Hydrogen Ion + Uridine 5'-diphosphate + "Keratan Sulfate Ii Biosynthesis, Precursor 10"  (Golgi apparatus)
   Genes: B4GALT5 or B4GALT1 or B4GALT2 or B4GALT2 or B4GALT3
   MetaNetX MNXR99817

220. "Galactose/N-Acetylglucosamine 6-O-Sulfotransferase, Golgi Apparatus" (Stomach_S6T3g)
   "Keratan Sulfate Ii Biosynthesis, Precursor 10" + Phosphoadenosine phosphosulfate → Hydrogen Ion + "Adenosine 3',5'-diphosphate" + Keratan Sulfate Ii (Core 2-Linked)  (Golgi apparatus)
   Genes: CHST1 or CHST3
   MetaNetX MNXR104202

221. "Beta-Galactoside Alpha-2, 3-Sialyltransferase (Core 2)" (Ovary_S23T2g)
   Core 2 + Cytidine monophosphate N-acetylneuraminic acid → Hydrogen Ion + Cytidine monophosphate + "Keratan Sulfate Ii Biosynthesis, Precursor 1"  (Golgi apparatus)
   Genes: ST3GAL4 or ST3GAL1 or ST3GAL2 or ST3GAL1
   MetaNetX MNXR104123

222. "Beta-N-Acetylglucosaminylglycopeptide Beta-1, 4-Galactosyltransferase, Golgi" (Ovary_G14T2g)
   Uridine diphosphategalactose + "Keratan Sulfate Ii Biosynthesis, Precursor 1" → Hydrogen Ion + Uridine 5'-diphosphate + "Keratan Sulfate Ii Biosynthesis, Precursor 2"  (Golgi apparatus)
   Genes: B4GALT3 or B4GALT1 or B4GALT2 or B4GALT2 or B4GALT5
   MetaNetX MNXR99814

223. "N-Acetyllactosaminide Beta-1, 3-N-Acetylglucosaminyltransferase, Golgi Apparatus" (Ovary_AG13T1g)
   Uridine diphosphate-N-acetylglucosamine + "Keratan Sulfate Ii Biosynthesis, Precursor 2" → Hydrogen Ion + Uridine 5'-diphosphate + "Keratan Sulfate Ii Biosynthesis, Precursor 3"  (Golgi apparatus)
   Genes: B4GAT1 or B3GNT2 or B3GNT7 or B3GNT8 or B3GNT8 or QTGAL or B3GNT3 or B3GNT2 or B3GNT4
   MetaNetX MNXR95515

224. "Beta-N-Acetylglucosaminylglycopeptide Beta-1, 4-Galactosyltransferase, Golgi" (Ovary_G14T3g)
   Uridine diphosphategalactose + "Keratan Sulfate Ii Biosynthesis, Precursor 3" → Hydrogen Ion + Uridine 5'-diphosphate + "Keratan Sulfate Ii Biosynthesis, Precursor 4"  (Golgi apparatus)
   Genes: B4GALT3 or B4GALT1 or B4GALT2 or B4GALT2 or B4GALT5
   MetaNetX MNXR99815

225. "N-Acetyllactosaminide Beta-1, 3-N-Acetylglucosaminyltransferase, Golgi Apparatus" (Ovary_AG13T2g)
   Uridine diphosphate-N-acetylglucosamine + "Keratan Sulfate Ii Biosynthesis, Precursor 4" → Hydrogen Ion + Uridine 5'-diphosphate + "Keratan Sulfate Ii Biosynthesis, Precursor 5"  (Golgi apparatus)
   Genes: B3GNT4 or B3GNT8 or B4GAT1 or QTGAL or B3GNT8 or B3GNT7 or B3GNT3 or B3GNT2 or B3GNT2
   MetaNetX MNXR95516

226. "Galactose/N-Acetylglucosamine 6-O-Sulfotransferase, Golgi Apparatus" (Ovary_S6T1g)
   "Keratan Sulfate Ii Biosynthesis, Precursor 5" + Phosphoadenosine phosphosulfate → Hydrogen Ion + "Keratan Sulfate Ii Biosynthesis, Precursor 6" + "Adenosine 3',5'-diphosphate"  (Golgi apparatus)
   Genes: CHST5 or CHST2 or CHST5 or CHST4 or CHST6
   MetaNetX MNXR104194

227. "Beta-N-Acetylglucosaminylglycopeptide Beta-1, 4-Galactosyltransferase, Golgi" (Ovary_G14T4g)
   Uridine diphosphategalactose + "Keratan Sulfate Ii Biosynthesis, Precursor 6" → Hydrogen Ion + Uridine 5'-diphosphate + "Keratan Sulfate Ii Biosynthesis, Precursor 7"  (Golgi apparatus)
   Genes: B4GALT3 or B4GALT1 or B4GALT2 or B4GALT2 or B4GALT5
   MetaNetX MNXR99816

228. "N-Acetyllactosaminide Beta-1, 3-N-Acetylglucosaminyltransferase, Golgi Apparatus" (Ovary_AG13T3g)
   Uridine diphosphate-N-acetylglucosamine + "Keratan Sulfate Ii Biosynthesis, Precursor 7" → Hydrogen Ion + Uridine 5'-diphosphate + "Keratan Sulfate Ii Biosynthesis, Precursor 8"  (Golgi apparatus)
   Genes: B3GNT3 or B4GAT1 or B3GNT8 or B3GNT2 or B3GNT4 or B3GNT8 or B3GNT2 or B3GNT7 or QTGAL
   MetaNetX MNXR95517

229. "Galactose/N-Acetylglucosamine 6-O-Sulfotransferase, Golgi Apparatus" (Ovary_S6T2g)
   "Keratan Sulfate Ii Biosynthesis, Precursor 8" + Phosphoadenosine phosphosulfate → Hydrogen Ion + "Keratan Sulfate Ii Biosynthesis, Precursor 9" + "Adenosine 3',5'-diphosphate"  (Golgi apparatus)
   Genes: CHST5 or CHST2 or CHST5 or CHST4 or CHST6
   MetaNetX MNXR104201

230. "Beta-N-Acetylglucosaminylglycopeptide Beta-1, 4-Galactosyltransferase, Golgi" (Ovary_G14T5g)
   Uridine diphosphategalactose + "Keratan Sulfate Ii Biosynthesis, Precursor 9" → Hydrogen Ion + Uridine 5'-diphosphate + "Keratan Sulfate Ii Biosynthesis, Precursor 10"  (Golgi apparatus)
   Genes: B4GALT5 or B4GALT1 or B4GALT2 or B4GALT2 or B4GALT3
   MetaNetX MNXR99817

231. "Galactose/N-Acetylglucosamine 6-O-Sulfotransferase, Golgi Apparatus" (Ovary_S6T3g)
   "Keratan Sulfate Ii Biosynthesis, Precursor 10" + Phosphoadenosine phosphosulfate → Hydrogen Ion + "Adenosine 3',5'-diphosphate" + Keratan Sulfate Ii (Core 2-Linked)  (Golgi apparatus)
   Genes: CHST1 or CHST3
   MetaNetX MNXR104202

232. "Beta-Galactoside Alpha-2, 3-Sialyltransferase (Core 2)" (Uterus_S23T2g)
   Core 2 + Cytidine monophosphate N-acetylneuraminic acid → Hydrogen Ion + Cytidine monophosphate + "Keratan Sulfate Ii Biosynthesis, Precursor 1"  (Golgi apparatus)
   Genes: ST3GAL4 or ST3GAL1 or ST3GAL2 or ST3GAL1
   MetaNetX MNXR104123

233. "Beta-N-Acetylglucosaminylglycopeptide Beta-1, 4-Galactosyltransferase, Golgi" (Uterus_G14T2g)
   Uridine diphosphategalactose + "Keratan Sulfate Ii Biosynthesis, Precursor 1" → Hydrogen Ion + Uridine 5'-diphosphate + "Keratan Sulfate Ii Biosynthesis, Precursor 2"  (Golgi apparatus)
   Genes: B4GALT3 or B4GALT1 or B4GALT2 or B4GALT2 or B4GALT5
   MetaNetX MNXR99814